Cobalamin transport and metabolism - Psychrobacter sp. YP14
KEGG pathway psyy04980
Organism: Psychrobacter sp. YP14 (Prokaryotes > Bacteria > other Gammaproteobacteria > Psychrobacter)
Genes are placed on KEGG's reference pathway by orthology. The organism may not use every step.
Class: Organismal Systems > Digestive system

## Interactions and regulation (reference wiring, genes placed by orthology)
  Key: -> activation, -| inhibition, => induced expression, =| repressed expression, --- binding, -+- dissociation, ..> indirect effect, -/- lost interaction, ... state change.
  DLE54_06185 [MMAB] -> Cob(II)alamin (binding/association)

## Genes
  DLE54_06185: cob(I)yrinic acid a,c-diamide adenosyltransferase [K00798; EC 2.5.1.17]
  DLE54_03090: methionine synthase [K00548; EC 2.1.1.13]
